One subsystem of Shewanella_sp__S7_bc7__testmultiplegenomes_RAST_fbamodel_SEED_model (TheMEMOLab/SalmonMicrobialGenomeAtlas_SMGA), a genome-scale metabolic model of Shewanella sp. S7: 9 reactions and 17 genes.
The model file names no subsystems; reactions are grouped by the subsystem or pathway that their identifiers have in BiGG, VMH, KEGG or MetaCyc, so a group may be only a fragment of its pathway.

1. isocitrate glyoxylate lyase succinate forming, EC 4.1.3.1
   Isocitrate => Succinate + Glyoxalate  (cytosol_0)
   Genes: Shewanella_sp._S7_bc7__testmultiplegenomes.RAST.CDS.3949

2. 4 hydroxy 2 oxoglutarate glyoxylate lyase pyruvate forming, EC 4.1.3.16, 4.1.3.42
   4-Hydroxy-2-oxoglutarate <=> Pyruvate + Glyoxalate  (cytosol_0)
   Genes: Shewanella_sp._S7_bc7__testmultiplegenomes.RAST.CDS.194 and Shewanella_sp._S7_bc7__testmultiplegenomes.RAST.CDS.194

3. hydrogen-peroxide:hydrogen-peroxide oxidoreductase, EC 1.11.1.21, 1.11.1.6
   2 H2O + O2 => 2 H2O2  (cytosol_0)
   Genes: Shewanella_sp._S7_bc7__testmultiplegenomes.RAST.CDS.3576 or (Shewanella_sp._S7_bc7__testmultiplegenomes.RAST.CDS.2860 or Shewanella_sp._S7_bc7__testmultiplegenomes.RAST.CDS.3598)

4. Glycerate NAD plus oxidoreductase, EC 1.1.1.60
   NAD + Glycerate <=> NADH + H+ + Tartronate semialdehyde  (cytosol_0)
   Genes: Shewanella_sp._S7_bc7__testmultiplegenomes.RAST.CDS.4364

5. Glycerate NADP plus oxidoreductase, EC 1.1.1.60
   NADP + Glycerate <=> NADPH + H+ + Tartronate semialdehyde  (cytosol_0)
   Genes: Shewanella_sp._S7_bc7__testmultiplegenomes.RAST.CDS.4364

6. 10-Formyltetrahydrofolate amidohydrolase, EC 3.5.1.10
   H2O + 10-Formyltetrahydrofolate => Formate + H+ + Tetrahydrofolate  (cytosol_0)
   Genes: Shewanella_sp._S7_bc7__testmultiplegenomes.RAST.CDS.4095

7. Formate:NAD+ oxidoreductase, EC 1.17.1.9, 1.2.1.2
   NAD + Formate => NADH + CO2  (cytosol_0)
   Genes: (Shewanella_sp._S7_bc7__testmultiplegenomes.RAST.CDS.2287 or Shewanella_sp._S7_bc7__testmultiplegenomes.RAST.CDS.2698 or Shewanella_sp._S7_bc7__testmultiplegenomes.RAST.CDS.2283) or (Shewanella_sp._S7_bc7__testmultiplegenomes.RAST.CDS.2696 or Shewanella_sp._S7_bc7__testmultiplegenomes.RAST.CDS.2695) or Shewanella_sp._S7_bc7__testmultiplegenomes.RAST.CDS.2697

8. L-Glutamate:ferredoxin oxidoreductase (transaminating), EC 1.4.7.1
   2-Oxoglutarate + L-Glutamine + 2 H+ + 2 Reducedferredoxin => 2 L-Glutamate + 2 Oxidizedferredoxin  (cytosol_0)
   Genes: Shewanella_sp._S7_bc7__testmultiplegenomes.RAST.CDS.1812

9. 2-Phosphoglycolate phosphohydrolase, EC 3.1.3.18
   H2O + 2-Phosphoglycolate => Phosphate + Glycolate  (cytosol_0)
   Genes: Shewanella_sp._S7_bc7__testmultiplegenomes.RAST.CDS.2252 or Shewanella_sp._S7_bc7__testmultiplegenomes.RAST.CDS.411 or Shewanella_sp._S7_bc7__testmultiplegenomes.RAST.CDS.411 or Shewanella_sp._S7_bc7__testmultiplegenomes.RAST.CDS.4352

Subsystem: Glyoxylate and dicarboxylate metabolism